Caprolactam degradation in Corynebacterium glutamicum (strain ATCC 13032 / K051)
Subsystem of Path2Models BMID000000142410, a genome-scale metabolic model of Corynebacterium glutamicum (strain ATCC 13032 / K051). It holds 1 reaction and 1 gene.
The model assigns no subsystems; reactions are grouped by the KEGG pathway of their KEGG reaction, so a group may be only a fragment of its pathway. Arrows are two-way because the pipeline did not curate directions.

1. 6-oxohexanoate:NADP oxidoreductase, EC 1.2.1.4, 1.2.1.63
   H2O + NADP(+) + 6-oxohexanoate <=> 2 H(+) + adipate(2-) + NADPH  (intracellular)
   Genes: WA5_0437